A KEGG organism pathway
Organism: Pantoea ananatis LMG 20103 (Prokaryotes > Bacteria > Enterobacteria > Pantoea)
Projected from a reference pathway through KEGG orthologs, so not all of it need apply to this organism.

## Reaction sequence 1
1) D-Glucose 1-phosphate => dTDP-glucose. dTTP + D-Glucose 1-phosphate <=> Diphosphate + dTDP-glucose (R02328, EC 2.7.7.24). Catalysed by glucose-1-phosphate thymidylyltransferase: rmlA2 (PANA_0152), rmlA (PANA_2266).
2) dTDP-glucose => dTDP-4-oxo-6-deoxy-D-glucose. dTDP-glucose <=> dTDP-4-oxo-6-deoxy-D-glucose + H2O (R06513, EC 4.2.1.46). Catalysed by dTDP-glucose 4,6-dehydratase: rffG (PANA_0151).
3) dTDP-4-oxo-6-deoxy-D-glucose <=> dTDP-4-dehydro-beta-L-rhamnose (R06514, EC 5.1.3.13). Catalysed by dTDP-4-dehydrorhamnose 3,5-epimerase: rfbC (PANA_2267), PANA_2268.
4) dTDP-4-dehydro-beta-L-rhamnose => dTDP-L-rhamnose. dTDP-L-rhamnose + NADP+ <=> dTDP-4-dehydro-beta-L-rhamnose + NADPH + H+ (R02777, EC 1.1.1.133). Catalysed by dTDP-4-dehydrorhamnose reductase: rfbD (PANA_2269).

## Further reactions
  D-Glucose 1-phosphate <=> D-Glucose 6-phosphate (R08639, EC 5.4.2.2). Catalysed by phosphoglucomutase: pgm (PANA_1156).
  1D-myo-Inositol 3-phosphate => myo-Inositol. 1D-myo-Inositol 3-phosphate + H2O <=> myo-Inositol + Orthophosphate (R01187, EC 3.1.3.25). Catalysed by myo-inositol-1(or 4)-monophosphatase: suhB (PANA_0960), suhB (PANA_2871), suhB (PANA_3774).
  myo-Inositol => 2,4,6/3,5-Pentahydroxycyclohexanone. myo-Inositol + NAD+ <=> 2,4,6/3,5-Pentahydroxycyclohexanone + NADH + H+ (R01183, EC 1.1.1.18). Catalysed by myo-inositol 2-dehydrogenase / D-chiro-inositol 1-dehydrogenase: idh (PANA_3736).
  D-Glucose => D-Glucose 6-phosphate. ATP + D-Glucose <=> ADP + D-Glucose 6-phosphate (R00299, EC 2.7.1.2). Catalysed by glucokinase: glk (PANA_2744).

Name of this pathway: Streptomycin biosynthesis - Pantoea ananatis LMG 20103
KEGG pathway pam00521
Class: Metabolism > Biosynthesis of other secondary metabolites

## Modules complete in this genome
  dTDP-L-Rha biosynthesis, Glc-1P => dTDP-L-Rha (M00793)
